AGORA2 Escherichia coli KTE202: Pentose phosphate pathway
Organism: Escherichia coli KTE202
32 reactions and 45 genes.

1. 5-dehydro-D-gluconate reductase (5DGLCNR), EC 1.1.1.69
   5-Dehydro-D-gluconate + H+ + NADPH <-> D-gluconate + NADP+  (cytosol)
   Genes: A15E_RS21990 or WP_000998695.1
   MetaNetX MNXR7181

2. Gluconate dehydratase (GLCND), EC 4.2.1.39
   D-gluconate -> 2-Dehydro-3-deoxy-D-gluconate + H2O  (cytosol)
   Genes: WP_001273772.1
   MetaNetX MNXR7637

3. gluconokinase (GNK), EC 2.7.1.12
   ATP + D-gluconate -> 6-Phospho-D-gluconate + ADP + H+  (cytosol)
   Genes: (A15E_RS02960 or A15E_RS21980 or WP_000108330.1) or (WP_000108330.1 or A15E_RS21980 or A15E_RS02960)
   Rhea 19436; KEGG R01737; MetaNetX MNXR100390

4. 6-phosphogluconate dehydratase (EDD), EC 4.2.1.12
   6-Phospho-D-gluconate -> 2-Dehydro-3-deoxy-D-gluconate 6-phosphate + H2O  (cytosol)
   Genes: 1181748.3.2654_2.peg
   MetaNetX MNXR1874

5. 2-dehydro-3-deoxy-phosphogluconate aldolase (EDA), EC 4.1.2.14
   2-Dehydro-3-deoxy-D-gluconate 6-phosphate -> Glyceraldehyde 3-phosphate + Pyruvate  (cytosol)

6. 2-Deoxy-D-ribose-5-phosphate acetaldehyde-lyase (DRPAr), EC 4.1.2.4
   2-deoxy-D-ribose 5-phosphate(2-) <-> Acetaldehyde + Glyceraldehyde 3-phosphate  (cytosol)
   Genes: A15E_RS21385
   MetaNetX MNXR50871

7. Transaldolase (TALA), EC 2.2.1.2
   Glyceraldehyde 3-phosphate + Sedoheptulose 7-phosphate <-> D-Erythrose 4-phosphate + D-Fructose 6-phosphate  (cytosol)
   Genes: 1181748.3.3283_41.peg or 1181748.3.491_41.peg
   KEGG R01827; MetaNetX MNXR104715

8. Sedoheptulose 1,7-bisphosphate D-glyceraldehyde-3-phosphate-lyase (FBA3), EC 4.1.2.13
   Sedoheptulose 1,7-bisphosphate <-> Dihydroxyacetone phosphate + D-Erythrose 4-phosphate  (cytosol)
   Genes: A15E_RS05965 or A15E_RS09845 or WP_000440775.1
   MetaNetX MNXR2186

9. Transketolase (TKT2), EC 2.2.1.1
   D-Erythrose 4-phosphate + D-xylulose 5-phosphate(2-) <-> D-Fructose 6-phosphate + Glyceraldehyde 3-phosphate  (cytosol)
   Genes: 1181748.3.3284_42.peg or 1181748.3.3759_42.peg
   KEGG R01830; MetaNetX MNXR104869

10. D-xylulose-5-phosphate:thiamin diphosphate glycolaldehydetransferase (TDPGAT)
   H+ + Thiamine diphosphate + D-xylulose 5-phosphate(2-) <-> alpha,beta-Dihydroxyethyl-ThDP + Glyceraldehyde 3-phosphate  (cytosol)
   Genes: WP_000006831.1

11. Transketolase (TKT1), EC 2.2.1.1
   alpha-D-Ribose 5-phosphate + D-xylulose 5-phosphate(2-) <-> Glyceraldehyde 3-phosphate + Sedoheptulose 7-phosphate  (cytosol)
   Genes: 1181748.3.3284_42.peg or 1181748.3.3759_42.peg
   MetaNetX MNXR104868

12. ATPSedoheptulose 7-phosphate 1-phosphotransferase (PFK_3), EC 2.7.1.11
   ATP + Sedoheptulose 7-phosphate -> ADP + H+ + Sedoheptulose 1,7-bisphosphate  (cytosol)
   Genes: A15E_RS00460
   MetaNetX MNXR4174

13. Phosphogluconate Dehydrogenase (GND), EC 1.1.1.351, 1.1.1.44
   6-Phospho-D-gluconate + NADP+ -> CO2 + NADPH + D-ribulose 5-phosphate(2-)  (cytosol)
   Genes: 1181748.3.2869_18.peg
   Rhea 10119; KEGG R01528; MetaNetX MNXR100389

14. Ribulose 5-Phosphate 3-Epimerase (RPE), EC 5.1.3.1
   D-ribulose 5-phosphate(2-) <-> D-xylulose 5-phosphate(2-)  (cytosol)
   Genes: A15E_RS03235 or WP_000816280.1
   KEGG R01529; MetaNetX MNXR104083

15. Ribose-5-Phosphate Isomerase (RPI), EC 5.3.1.6
   alpha-D-Ribose 5-phosphate <-> D-ribulose 5-phosphate(2-)  (cytosol)
   MetaNetX MNXR104084

16. Deoxyribokinase (DRBK), EC 2.7.1.15
   ATP + 2-deoxy-D-ribose -> 2-deoxy-D-ribose 5-phosphate(2-) + ADP + H+  (cytosol)
   Genes: WP_000621642.1 or A15E_RS01245 or WP_001309865.1
   Rhea 30874; KEGG R02750; MetaNetX MNXR97781

17. 2-Deoxy-D-Ribose 1-Phosphate 1, 5-Phosphomutase Ec:5.4.2.7 (r0570)
   2-Deoxy-D-ribose 1-phosphate <-> 2-deoxy-D-ribose 5-phosphate(2-)  (cytosol)
   Genes: (A15E_RS21375 or WP_000090641.1 or WP_001586638.1) or A15E_RS22585
   MetaNetX MNXR4396

18. glucose 6-phosphate dehydrogenase (G6PDH2)
   D-Glucose 6-phosphate + NADP+ -> 6-phospho-D-glucono-1,5-lactone + H+ + NADPH  (cytosol)
   Genes: WP_000301727.1 or A15E_RS11130

19. 6-Phosphogluconolactonase (PGL), EC 3.1.1.31
   6-phospho-D-glucono-1,5-lactone + H2O -> 6-Phospho-D-gluconate + H+  (cytosol)
   Genes: 1181748.3.1402_32.peg
   Rhea 12559; KEGG R02035; MetaNetX MNXR102539

20. Glucose dehydrogenase (ubiquinone-8 as acceptor), periplasmatic (GLCDepp)
   D-glucose [periplasm] + H2O [periplasm] + Ubiquinone-8 [cytosol] -> D-gluconate [periplasm] + H+ [periplasm] + Ubiquinol-8 [cytosol]

21. D-glucose:ubiquinone oxidoreductase (GLUORi)
   D-glucose + Ubiquinone-8 -> Gluconolactone + Ubiquinol-8  (cytosol)
   Genes: WP_001586676.1

22. beta-D-Glucose:quinone 1-oxoreductase (menaquinone) (GNOXmq)
   beta D-glucose + Menaquinone 8 <-> Gluconolactone + Menaquinol 8  (cytosol)
   Genes: 1181748.3.613_17.peg

23. beta-D-Glucose:quinone 1-oxoreductase (ubiquinone), irreversible (GNOXuqi)
   beta D-glucose + Ubiquinone-8 -> Gluconolactone + Ubiquinol-8  (cytosol)
   Genes: 1181748.3.613_17.peg

24. ATP:Sedoheptulose 1-Phosphotransferase (HMR_9800), EC 2.7.1.3
   Sedoheptulose + ATP <-> Sedoheptulose 1-phosphate + ADP + H+  (cytosol)
   Genes: A15E_RS23490
   KEGG R03819

25. L-idonate 5-dehydrogenase (IDOND), EC 1.1.1.264
   5-Dehydro-D-gluconate + H+ + NADH <-> L-Idonate + NAD+  (cytosol)
   Genes: (A15E_RS21985 or WP_001197411.1) or (A15E_RS21985 or WP_001197411.1)
   MetaNetX MNXR21918

26. L-indonate 5-dehydrogenase (NADP) (IDOND2), EC 1.1.1.264
   5-Dehydro-D-gluconate + H+ + NADPH -> L-Idonate + NADP+  (cytosol)
   Genes: (WP_001197411.1 or A15E_RS21985) or (WP_001197411.1 or A15E_RS21985)
   MetaNetX MNXR6719

27. Phosphopentomutase (PPM), EC 5.4.2.-, 5.4.2.2, 5.4.2.7
   alpha-D-Ribose 1-phosphate <-> alpha-D-Ribose 5-phosphate  (cytosol)
   Genes: (WP_000090641.1 or WP_001586638.1 or A15E_RS21375) or (A15E_RS13980 or WP_001523149.1) or A15E_RS22585
   MetaNetX MNXR103115

28. Phosphoribosylpyrophosphate Synthetase (PRPPS), EC 2.7.6.1
   ATP + alpha-D-Ribose 5-phosphate <-> AMP + H+ + 5-Phospho-alpha-D-ribose 1-diphosphate  (cytosol)
   Genes: A15E_RS14840 or WP_001298109.1
   MetaNetX MNXR103215

29. Ribokinase (RBK), EC 2.7.1.15
   ATP + D-ribose -> ADP + H+ + alpha-D-Ribose 5-phosphate  (cytosol)
   Genes: WP_001309865.1 or A15E_RS01245 or WP_000621642.1
   MetaNetX MNXR103431

30. D-Ribulokinase (RBK_D), EC 2.7.1.47
   ATP + D-ribulose -> ADP + H+ + D-ribulose 5-phosphate(2-)  (cytosol)
   Genes: (A15E_RS20945 or WP_000951845.1) or (WP_001195596.1 or A15E_RS09810)

31. L-ribulokinase (L-ribulose) (RBK_L1), EC 2.7.1.16
   ATP + L-Ribulose -> ADP + H+ + L-Ribulose 5-phosphate  (cytosol)
   Genes: A15E_RS20945 or WP_000951845.1
   MetaNetX MNXR5448

32. Xylulokinase (XYLK), EC 2.7.1.17
   ATP + D-xylulose -> ADP + H+ + D-xylulose 5-phosphate(2-)  (cytosol)
   Genes: A15E_RS02230 or WP_001586380.1
   KEGG R01639; MetaNetX MNXR105255

Genes: A15E_RS21990, WP_000998695.1, WP_000621642.1, A15E_RS01245, WP_001309865.1, A15E_RS21385, 1181748.3.2654_2.peg, A15E_RS05965, A15E_RS09845, WP_000440775.1, WP_000301727.1, A15E_RS11130, WP_001273772.1, WP_001586676.1, 1181748.3.2869_18.peg, A15E_RS02960, A15E_RS21980, WP_000108330.1, 1181748.3.613_17.peg, A15E_RS23490, A15E_RS21985, WP_001197411.1, A15E_RS00460, 1181748.3.1402_32.peg, WP_000090641.1, WP_001586638.1, A15E_RS21375, A15E_RS13980, WP_001523149.1, A15E_RS22585, A15E_RS14840, WP_001298109.1, A15E_RS20945, WP_000951845.1, WP_001195596.1, A15E_RS09810, A15E_RS03235, WP_000816280.1, 1181748.3.3283_41.peg, 1181748.3.491_41.peg, WP_000006831.1, 1181748.3.3284_42.peg, 1181748.3.3759_42.peg, A15E_RS02230, WP_001586380.1